Galactose metabolism in Mycobacterium paraintracellulare
Subsystem of 1138383.25 (emmamglass/ProbioticsAndWomensHealth), a genome-scale metabolic model of Mycobacterium paraintracellulare. It holds 7 reactions and 24 genes.
The model file names no subsystems; reactions are grouped by the subsystem or pathway that their identifiers have in BiGG, VMH, KEGG or MetaCyc, so a group may be only a fragment of its pathway.
Gene identifiers with a prefix, such as kfl:Kfla_2495, appear to be sequence matches in KEGG and can belong to other species.

1. 4-epimerase, EC 5.1.3.2
   UDP-glucose <-> UDP-galactose  (cytosol)
   Genes: kfl:Kfla_2495 or mit:OCO_24970 or mid:MIP_05608 or erf:FIU90_05980 or asc:ASAC_0064 or kuy:FY550_08560 or halu:HUG12_21325 or brs:S23_22500 or sva:SVA_2032 or msc:BN69_1218 or mjl:Mjls_3772 or mid:MIP_05428 or mit:OCO_04320 or mes:Meso_0785 or mit:OCO_45440

2. UDPglucose:alpha-D-galactose-1-phosphate uridylyltransferase, EC 2.7.7.12
   UDP-glucose + D-Galactose 1-phosphate <-> UDP-galactose + Glucose-1-phosphate  (cytosol)
   Genes: mia:OCU_44220

3. UDP-D-galactopyranose furanomutase, EC 5.4.99.9
   UDP-galactose <-> UDP-D-galacto-1,4-furanose  (cytosol)
   Genes: mit:OCO_02140

4. Galactitol:NAD+ 2-oxidoreductase, EC 1.1.1.16
   Dulcose + NAD <-> D-Tagatose + NADH + H+  (cytosol)
   Genes: sphd:HY78_15500 or malu:KU6B_04600 or amn:RAM_17780

5. ATP:D-galactose 1-phosphotransferase, EC 2.7.1.6
   Galactose + ATP <-> D-Galactose 1-phosphate + ADP + H+  (cytosol)
   Genes: mit:OCO_44460

6. Sucrose Alpha-Glucohydrolase, EC 3.2.1.10, 3.2.1.20, 3.2.1.26
   Sucrose + H2O <-> D-Fructose + ALPHA-D-GLUCOSE  (cytosol)
   Genes: mit:OCO_17650 or dco:SAMEA4475696_1400

7. ATP:D-tagatose-6-phosphate 1-phosphotransferase, EC 2.7.1.11, 2.7.1.144, 2.7.1.56
   D-Tagatose 6-phosphate + ATP <-> D-Tagatose 1,6-biphosphate + ADP + H+  (cytosol)
   Genes: mit:OCO_36770

Genes: kfl:Kfla_2495, mit:OCO_24970, mid:MIP_05608, erf:FIU90_05980, asc:ASAC_0064, kuy:FY550_08560, halu:HUG12_21325, brs:S23_22500, sva:SVA_2032, msc:BN69_1218, mjl:Mjls_3772, mid:MIP_05428, mit:OCO_04320, mes:Meso_0785, mit:OCO_45440, sphd:HY78_15500, malu:KU6B_04600, amn:RAM_17780, mit:OCO_44460, mit:OCO_17650, dco:SAMEA4475696_1400, mia:OCU_44220, mit:OCO_36770, mit:OCO_02140